Glutathione metabolism in Streptococcus dysgalactiae subsp. equisimilis
Subsystem of 119602.564 (emmamglass/PATHGENN), a genome-scale metabolic model of Streptococcus dysgalactiae subsp. equisimilis. It holds 4 reactions and 5 genes.
The model file names no subsystems; reactions are grouped by the subsystem or pathway that their identifiers have in BiGG, VMH, KEGG or MetaCyc, so a group may be only a fragment of its pathway.
The model names genes by KEGG entries, such as sds:SDEG_1056. These are probably homologs, not this organism's own genes.

reaction | equation | compartment | EC | gene rule | PMID
rxn31689_c: Cytosol Aminopeptidase | R-S-Cysteinylglycine + H2O ⇌ R-S-Alanine + Glycine | cytosol | 3.4.11.1, 3.4.11.2, 3.4.11.23 | sds:SDEG_1056 | -
rxn32991_c: L-cysteinylglycine dipeptidase | Cys-Gly + H2O ⇌ Glycine + L-Cysteine | cytosol | 3.4.11.1, 3.4.11.2, 3.4.11.23 | sds:SDEG_1056 | -
rxn33349_c: GLUTATHIONE PEROXIDASE 6 | H2O2 + 2 GSH → 2 H2O + Oxidized glutathione | cytosol | 1.11.1.9 | sdc:SDSE_0656 or hdn:Hden_1961 | -
rxn32133_c: Glutathione Reductase (Nadph) | NADPH + H+ + Oxidized glutathione ⇌ NADP + 2 GSH | cytosol | 1.6.4.2, 1.8.1.7 | llm:llmg_2331 or sda:GGS_0749 | -